Cardiolipin Biosynthesis CL(20:4(5Z,8Z,11Z,14Z)/16:0/20:4(5Z,8Z,11Z,14Z)/18:4(6Z,9Z,12Z,15Z)) (SMP0233586)

Organism: Homo sapiens
Category: Metabolite Pathway / Metabolic

Reactions among these elements
1. Cytidine triphosphate + PA(20:4(5Z,8Z,11Z,14Z)/16:0) => Pyrophosphate + CDP-DG(20:4(5Z,8Z,11Z,14Z)/16:0); catalyst: Phosphatidate cytidylyltransferase 2 (CDS2)
2. Dihydroxyacetone phosphate + NADH => Glycerol 3-phosphate + NAD; catalyst: Glycerol-3-phosphate dehydrogenase [NAD(+)], cytoplasmic (GPD1)
3. CDP-DG(20:4(5Z,8Z,11Z,14Z)/16:0) + Glycerol 3-phosphate => PGP(20:4(5Z,8Z,11Z,14Z)/16:0) + Cytidine monophosphate; catalyst: CDP-diacylglycerol--glycerol-3-phosphate 3-phosphatidyltransferase, mitochondrial (PGS1)
4. Arachidonyl-CoA + Glycerol 3-phosphate => Coenzyme A + LysoPA(20:4(5Z,8Z,11Z,14Z)/0:0); catalyst: Glycerol-3-phosphate acyltransferase (GPAM)

Proteins
Glycerol-3-phosphate dehydrogenase [NAD(+)], cytoplasmic (GPD1, P21695); 1-Acyl-sn-glycerol-3-phosphate acyltransferase epsilon (AGPAT5, Q9NUQ2); Phosphatidate cytidylyltransferase 2 (CDS2, O95674); CDP-diacylglycerol--glycerol-3-phosphate 3-phosphatidyltransferase, mitochondrial (PGS1, Q32NB8); Phosphatidylglycerophosphatase and protein-tyrosine phosphatase 1 (PTPMT1, Q8WUK0); Cardiolipin synthase (CRLS1, Q9UJA2); Glycerol-3-phosphate acyltransferase

Genes in the diagram
GPAM

Metabolites
Arachidonyl-CoA; CDP-DG(20:4(5Z,8Z,11Z,14Z)/16:0); Coenzyme A; Cytidine monophosphate; Cytidine triphosphate; Dihydroxyacetone phosphate; Glycerol 3-phosphate; Hydrogen Ion; LysoPA(20:4(5Z,8Z,11Z,14Z)/0:0); NAD; NADH; PA(20:4(5Z,8Z,11Z,14Z)/16:0); PG(16:0/16:0); PGP(20:4(5Z,8Z,11Z,14Z)/16:0); Phosphate; Pyrophosphate; Water

Description
Cardiolipin (CL) is an important component of the inner mitochondrial membrane where it constitutes about 20% of the total lipid composition. It is essential for the optimal function of numerous enzymes that are involved in mitochondrial energy metabolism (Wikipedia). Cardiolipin biosynthesis occurs mainly in the mitochondria, but there also exists an alternative synthesis route for CDP-diacylglycerol that takes place in the endoplasmic reticulum. This second route may supplement this pathway. All membrane-localized enzymes are coloured dark green in the image. First, dihydroxyacetone phosphate (or glycerone phosphate) from glycolysis is used by the cytosolic enzyme glycerol-3-phosphate dehydrogenase [NAD(+)] to synthesize sn-glycerol 3-phosphate. Second, the mitochondrial outer membrane enzyme glycerol-3-phosphate acyltransferase esterifies an acyl-group to the sn-1 position of sn-glycerol 3-phosphate to form 1-acyl-sn-glycerol 3-phosphate (lysophosphatidic acid or LPA). Third, the enzyme 1-acyl-sn-glycerol-3-phosphate acyltransferase converts LPA into phosphatidic acid (PA or 1,2-diacyl-sn-glycerol 3-phosphate) by esterifying an acyl-group to the sn-2 position of the glycerol backbone. PA is then transferred to the inner mitochondrial membrane to continue cardiolipin synthesis. Fourth, magnesium-dependent phosphatidate cytidylyltransferase catalyzes the conversion of PA into CDP-diacylglycerol. Fifth, CDP-diacylglycerol--glycerol-3-phosphate 3-phosphatidyltransferase synthesizes phosphatidylglycerophosphate (PGP). Sixth, phosphatidylglycerophosphatase and protein-tyrosine phosphatase dephosphorylates PGP to form phosphatidylglycerol (PG). Last, cardiolipin synthase catalyzes the synthesis of cardiolipin by transferring a phosphatidyl group from a second CDP-diacylglycerol to PG. It requires a divalent metal cation cofactor.

References
PMID 16678169, PMID 21173190, PMID 22409430, PMID 18238778, PMID 24549054, PMID 7772607, PMID 14702039, PMID 17974005